Alternate Carbon Metabolism in an organism or community that the file does not name
Subsystem of GCF_964251295.1 (pascalaldo/bigg_models_data), a genome-scale metabolic model of an organism or community that the file does not name. It holds 81 reactions and 115 genes.
The model file names no subsystems; reactions are grouped by the subsystem or pathway that their identifiers have in BiGG, VMH, KEGG or MetaCyc, so a group may be only a fragment of its pathway.

- 3-Hydroxypropanal + H+ + NADPH <-> 1,3-Propanediol + NADP+ in the cytosol. 1,3-propanediol dehydrogenase, encoded by CLOINNGCF_964251295_18230.
- Arbutin 6-phosphate + H2O -> D-Glucose 6-phosphate + Hydroquinone in the cytosol. Arbutin 6-phosphate glucohydrolase (EC 3.2.1.86), encoded by CLOINNGCF_964251295_10810 or CLOINNGCF_964251295_13380 or CLOINNGCF_964251295_15935 or CLOINNGCF_964251295_16100 or CLOINNGCF_964251295_18255 or CLOINNGCF_964251295_19895 or (CLOINNGCF_964251295_10810 and CLOINNGCF_964251295_16100). MetaNetX MNXR95165.
- D-Glucose 1-phosphate <-> D-Glucose 6-phosphate in the cytosol. Phosphoglucomutase (EC 5.4.2.2, 5.4.2.5, 5.4.2.8), encoded by CLOINNGCF_964251295_06955 or CLOINNGCF_964251295_07235 or CLOINNGCF_964251295_10425 or CLOINNGCF_964251295_11435. KEGG R08639; MetaNetX MNXR102548.
- Acetoacetate + Acetyl-CoA -> Acetoacetyl-CoA + Acetate in the cytosol. Acetyl-CoA:acetoacetyl-CoA transferase (EC 2.8.3.8, 2.8.3.9), encoded by CLOINNGCF_964251295_00475. Rhea 27806, 27807; KEGG R01359; MetaNetX MNXR95193.
- Adenosine + H2O -> Adenine + D-Ribose in the cytosol. Adenosine hydrolase (EC 3.2.2.1, 3.2.2.7, 3.2.2.8), encoded by CLOINNGCF_964251295_01770. Rhea 18669, 18670; KEGG R01245; MetaNetX MNXR95459.
- ATP + D-Ribose -> ADP + H+ + Alpha-D-Ribose 5-phosphate in the cytosol. Ribokinase (EC 2.7.1.15), encoded by CLOINNGCF_964251295_01775 or CLOINNGCF_964251295_09070 or CLOINNGCF_964251295_11240. MetaNetX MNXR103431.
- Alpha-D-Ribose 1-phosphate <-> Alpha-D-Ribose 5-phosphate in the cytosol. Phosphopentomutase (EC 5.4.2.2, 5.4.2.7), encoded by CLOINNGCF_964251295_19285. MetaNetX MNXR103115.
- H2O + Alpha-D-Ribose 5-phosphate -> Phosphate + D-Ribose in the cytosol. Ribose 5-phosphate phosphatase, encoded by CLOINNGCF_964251295_04500 or CLOINNGCF_964251295_06365 or CLOINNGCF_964251295_11435 or CLOINNGCF_964251295_11545 or CLOINNGCF_964251295_13185. MetaNetX MNXR103410.
- Butanol + NAD+ <-> Butanal + H+ + NADH in the cytosol. Alcohol dehydrogenase (butanol) (EC 1.1.1.-), no gene assigned. Rhea 33199, 33200; KEGG R03544; MetaNetX MNXR95728.
- Allantoate + 2 H2O + 2 H+ -> CO2 + 2 Ammonium + (-)-Ureidoglycolate in the cytosol. Allantoate amidohydrolase (EC 3.5.3.9), encoded by CLOINNGCF_964251295_02305. Rhea 32279, 32280; MetaNetX MNXR95768.
- N-Acetyl-D-mannosamine 6-phosphate <-> N-Acetyl-D-glucosamine 6-phosphate in the cytosol. N-acetylmannosamine 6-phosphate epimerase (EC 5.1.3.9), encoded by CLOINNGCF_964251295_05575 or CLOINNGCF_964251295_06260. Rhea 25257, 25258; KEGG R02087; MetaNetX MNXR95804.
- N-Acetyl-D-glucosamine 6-phosphate + H2O -> Acetate + D-Glucosamine 6-phosphate in the cytosol. N-acetylglucosamine-6-phosphate deacetylase (EC 3.5.1.25), encoded by CLOINNGCF_964251295_04535 or CLOINNGCF_964251295_06935 or CLOINNGCF_964251295_12145. Rhea 22936, 22937; KEGG R02059; MetaNetX MNXR95528.
- D-Glucosamine 6-phosphate + H2O -> D-Fructose 6-phosphate + Ammonium in the cytosol. Glucosamine-6-phosphate deaminase (EC 3.5.99.6), encoded by CLOINNGCF_964251295_01820 or CLOINNGCF_964251295_04515 or CLOINNGCF_964251295_12545. KEGG R00765; MetaNetX MNXR99905.
- D-Fructose 6-phosphate + H2O -> D-Fructose + Phosphate in the cytosol. D-fructose 6-phosphate phosphatase, encoded by CLOINNGCF_964251295_04500 or CLOINNGCF_964251295_05810 or CLOINNGCF_964251295_06365 or CLOINNGCF_964251295_11435 or CLOINNGCF_964251295_11545 or CLOINNGCF_964251295_13185. MetaNetX MNXR99077.
- ATP + D-Fructose -> ADP + D-Fructose 6-phosphate + H+ in the cytosol. Hexokinase (D-fructose:ATP) (EC 2.7.1.1, 2.7.1.4), encoded by CLOINNGCF_964251295_07460. KEGG R00867; MetaNetX MNXR100614.
- D-Mannitol 1-phosphate + NAD+ <-> D-Fructose 6-phosphate + H+ + NADH in the cytosol. Mannitol-1-phosphate 5-dehydrogenase (EC 1.1.1.17), encoded by CLOINNGCF_964251295_09875 or CLOINNGCF_964251295_16780 or CLOINNGCF_964251295_17390 or CLOINNGCF_964251295_17395. Rhea 19661, 19662; KEGG R02703; MetaNetX MNXR101311.
- D-Mannose 6-phosphate <-> D-Fructose 6-phosphate in the cytosol. Mannose-6-phosphate isomerase (EC 5.3.1.8), encoded by CLOINNGCF_964251295_03300 or CLOINNGCF_964251295_03445 or CLOINNGCF_964251295_09855 or CLOINNGCF_964251295_10035. KEGG R01819; MetaNetX MNXR101382.
- NAD+ + D-Sorbitol 6-phosphate <-> D-Fructose 6-phosphate + H+ + NADH in the cytosol. Sorbitol-6-phosphate dehydrogenase (EC 1.1.1.140), encoded by CLOINNGCF_964251295_10230. Rhea 19837, 19838; KEGG R05607; MetaNetX MNXR104285.
- L-ascorbate-6-phosphate + H2O -> 3-keto-L-gulonate-6-phosphate + H+ in the cytosol. L-ascorbate 6-phosphate lactonase (EC 3.1.1.-), encoded by CLOINNGCF_964251295_17135. Rhea 28803, 28804; KEGG R07677; MetaNetX MNXR138067.
- 3-keto-L-gulonate-6-phosphate + H+ -> CO2 + L-Xylulose 5-phosphate in the cytosol. 3-keto-L-gulonate 6-phosphate decarboxylase (EC 4.1.1.85), no gene assigned. Rhea 14353, 14354; KEGG R07125; MetaNetX MNXR100935.
- L-Xylulose 5-phosphate -> L-Ribulose 5-phosphate in the cytosol. L-xylulose 5-phosphate 3-epimerase (EC 5.-.-.-, 5.1.3.22), encoded by CLOINNGCF_964251295_17105. Rhea 18497, 18498; KEGG R03244; MetaNetX MNXR105224.
- L-Ribulose 5-phosphate <-> D-Xylulose 5-phosphate in the cytosol. L-ribulose-phosphate 4-epimerase (EC 5.1.3.4), encoded by CLOINNGCF_964251295_05965 or CLOINNGCF_964251295_10310 or CLOINNGCF_964251295_17110. Rhea 22368, 22369; KEGG R05850; MetaNetX MNXR103434.
- 6-Phospho-beta-D-glucosyl-(1,4)-D-glucose + H2O -> D-Glucose 6-phosphate + D-Glucose in the cytosol. 6-phospho-beta-glucosidase, encoded by CLOINNGCF_964251295_10810 or CLOINNGCF_964251295_13380 or CLOINNGCF_964251295_16100 or CLOINNGCF_964251295_18255 or CLOINNGCF_964251295_19895. MetaNetX MNXR96242.
- Cyclic diguanosine monophosphate + H2O -> 5-Phosphoguanylyl(3->5)guanosine + H+ in the cytosol. 3,5-cyclic-nucleotide phosphodiesterase, encoded by CLOINNGCF_964251295_02855 or CLOINNGCF_964251295_05915 or CLOINNGCF_964251295_12655 or CLOINNGCF_964251295_13755 or CLOINNGCF_964251295_16355 or CLOINNGCF_964251295_18845 or CLOINNGCF_964251295_20055 or CLOINNGCF_964251295_20060 or CLOINNGCF_964251295_20270. MetaNetX MNXR96524.
- Cytidine + H2O -> Cytosine + D-Ribose in the cytosol. Cytidine hydrolase (EC 3.2.2.3, 3.2.2.8), encoded by CLOINNGCF_964251295_01770. Rhea 27958, 27959; KEGG R02137; MetaNetX MNXR97040.
- Diacetylchitobiose-6-phosphate + H2O -> N-Acetyl-D-glucosamine 6-phosphate + N-Acetyl-D-glucosamine in the cytosol. Diacetylchitobiose-6-phosphate hydrolase, encoded by CLOINNGCF_964251295_19680. MetaNetX MNXR96671.
- ATP + Deoxyribose -> 2-Deoxy-D-ribose 5-phosphate + ADP + H+ in the cytosol. Deoxyribokinase (EC 2.7.1.15), encoded by CLOINNGCF_964251295_01775. KEGG R02750; MetaNetX MNXR97781.
- 2-Deoxy-D-ribose 5-phosphate -> Acetaldehyde + Glyceraldehyde 3-phosphate in the cytosol. Deoxyribose-phosphate aldolase (EC 4.1.2.4), encoded by CLOINNGCF_964251295_03210 or CLOINNGCF_964251295_03340. Rhea 12821, 12822; KEGG R01066; MetaNetX MNXR97787.
- Acetaldehyde + H2O + NAD+ -> Acetate + 2 H+ + NADH in the cytosol. Aldehyde dehydrogenase (acetaldehyde, NAD) (EC 1.2.1.3, 1.2.1.5), encoded by CLOINNGCF_964251295_16480. Rhea 25294, 25295; KEGG R00710; MetaNetX MNXR95749.
- Acetaldehyde + H2O + NADP+ -> Acetate + 2 H+ + NADPH in the cytosol. Aldehyde dehydrogenase (acetaldehyde, NADP) (EC 1.2.1.-, 1.2.1.4, 1.2.1.5), encoded by CLOINNGCF_964251295_09255 or CLOINNGCF_964251295_18230. Rhea 25298, 25299; KEGG R00711; MetaNetX MNXR95750.
- Glyceraldehyde 3-phosphate + H2O -> D-Glyceraldehyde + Phosphate in the cytosol. Glyceraldehyde-3-phosphate phosphatase, encoded by CLOINNGCF_964251295_11435.
- D-Glyceraldehyde + H+ + NADH <-> Glycerol + NAD+ in the cytosol. Alcohol dehydrogenase (glycerol) (EC 1.1.1.21, 1.1.1.72), encoded by CLOINNGCF_964251295_11765. Rhea 30027, 30028; KEGG R01036; MetaNetX MNXR95709.
- Glycerol + NAD+ -> Dihydroxyacetone + H+ + NADH in the cytosol. Glycerol dehydrogenase (EC 1.1.1.6), encoded by CLOINNGCF_964251295_03020. Rhea 13769, 13770; KEGG R01034; MetaNetX MNXR100326.
- Dihydroxyacetone + Phosphoenolpyruvate -> Dihydroxyacetone phosphate + Pyruvate in the cytosol. Dihydroxyacetone phosphotransferase (EC 2.7.1.121), encoded by CLOINNGCF_964251295_12245 or (CLOINNGCF_964251295_11780 and CLOINNGCF_964251295_12240) or (CLOINNGCF_964251295_01605 and CLOINNGCF_964251295_05435 and CLOINNGCF_964251295_11775). Rhea 18381, 18382; KEGG R01012; MetaNetX MNXR97364.
- Dihydroxyacetone phosphate + H2O -> Dihydroxyacetone + Phosphate in the cytosol. Alkaline phosphatase (EC 3.1.3.1, 3.1.3.2), encoded by CLOINNGCF_964251295_11435. Rhea 51728, 51729; KEGG R01010; MetaNetX MNXR95764.
- L-Fuculose 1-phosphate <-> Dihydroxyacetone phosphate + L-Lactaldehyde in the cytosol. L-fuculose 1-phosphate aldolase (EC 4.1.2.17), encoded by CLOINNGCF_964251295_01525 or CLOINNGCF_964251295_07100 or CLOINNGCF_964251295_11790. Rhea 12933, 12934; KEGG R02262; MetaNetX MNXR99470.
- Glycerol 3-phosphate + NADP+ <-> Dihydroxyacetone phosphate + H+ + NADPH in the cytosol. Glycerol-3-phosphate dehydrogenase (NADP) (EC 1.1.1.94), encoded by CLOINNGCF_964251295_01620 or CLOINNGCF_964251295_15585. Rhea 11096, 11097; KEGG R00844; MetaNetX MNXR99877.
- D-Tagatose 1,6-biphosphate <-> Dihydroxyacetone phosphate + Glyceraldehyde 3-phosphate in the cytosol. Tagatose-bisphosphate aldolase (EC 4.1.2.40), encoded by CLOINNGCF_964251295_07110 or CLOINNGCF_964251295_10255 or (CLOINNGCF_964251295_10255 and CLOINNGCF_964251295_18415). Rhea 22948, 22949; KEGG R01069; MetaNetX MNXR104798.
- H2O + L-Lactaldehyde + NAD+ -> 2 H+ + L-Lactate + NADH in the cytosol. Lactaldehyde dehydrogenase (EC 1.2.1.22), encoded by CLOINNGCF_964251295_16480. Rhea 14277, 14278; KEGG R01446; MetaNetX MNXR101018.
- ATP + Glycerol -> ADP + Glycerol 3-phosphate + H+ in the cytosol. Glycerol kinase (EC 2.7.1.30), encoded by CLOINNGCF_964251295_13520. Rhea 21644, 21645; KEGG R00847; MetaNetX MNXR100348.
- Glycerol 3-phosphate + H2O -> Glycerol + Phosphate in the cytosol. Glycerol-3-phosphatase (EC 3.1.3.2, 3.1.3.21), encoded by CLOINNGCF_964251295_11545 or CLOINNGCF_964251295_13185. KEGG R00841; MetaNetX MNXR99894.
- 2-Deoxy-D-ribose 1-phosphate <-> 2-Deoxy-D-ribose 5-phosphate in the cytosol. Phosphopentomutase 2 (deoxyribose) (EC 5.4.2.7), encoded by CLOINNGCF_964251295_19285. Rhea 25205, 25206; KEGG R02749; MetaNetX MNXR103116.
- D-Fructose 1-phosphate + H2O -> D-Fructose + Phosphate in the cytosol. D-fructose 1-phosphate phosphatase, encoded by CLOINNGCF_964251295_04500 or CLOINNGCF_964251295_06365 or CLOINNGCF_964251295_11435 or CLOINNGCF_964251295_13185.
- H2O + Sucrose 6-phosphate -> D-Fructose + D-Glucose 6-phosphate in the cytosol. Beta-fructofuranosidase (EC 3.2.1.26), encoded by CLOINNGCF_964251295_07455. KEGG R03921; MetaNetX MNXR99590.
- ATP + D-Fructose 1-phosphate -> ADP + D-Fructose 1,6-bisphosphate + H+ in the cytosol. Fructose-1-phosphate kinase (EC 2.7.1.56), encoded by CLOINNGCF_964251295_03455 or CLOINNGCF_964251295_07515. Rhea 14213, 14214; MetaNetX MNXR99652.
- H2O + Melibiose -> D-Galactose + D-Glucose in the cytosol. A-galactosidase (melibiose) (EC 3.2.1.22), encoded by CLOINNGCF_964251295_06920. MetaNetX MNXR138470.
- ATP + D-Galactose <-> ADP + Alpha-D-Galactose 1-phosphate + H+ in the cytosol. Galactokinase (EC 2.7.1.6), encoded by CLOINNGCF_964251295_03530. Rhea 13553, 13554; KEGG R01092; MetaNetX MNXR99985.
- Galactitol 1-phosphate + NAD+ <-> H+ + NADH + D-Tagatose 6-phosphate in the cytosol. Galactitol-1-phosphate dehydrogenase (EC 1.1.1.251), encoded by CLOINNGCF_964251295_10280 or CLOINNGCF_964251295_10535 or CLOINNGCF_964251295_10570. KEGG R05571; MetaNetX MNXR100275.
- ATP + D-Tagatose 6-phosphate -> ADP + H+ + D-Tagatose 1,6-biphosphate in the cytosol. Phosphofructokinase (EC 2.7.1.11, 2.7.1.144, 2.7.1.56), encoded by CLOINNGCF_964251295_07515 or CLOINNGCF_964251295_13055. Rhea 12420, 12421; KEGG R03236; MetaNetX MNXR102509.
- 6-Phospho-D-gluconate + H2O -> D-Gluconate + Phosphate in the cytosol. Phosphogluconate phosphatase, encoded by CLOINNGCF_964251295_11435.
- D-Gluconate + NAD+ <-> 5-Dehydro-D-gluconate + H+ + NADH in the cytosol. 5-keto-D-gluconate 5-reductase, encoded by CLOINNGCF_964251295_05785.
- H+ + Hydroxypyruvate + NADH -> (R)-Glycerate + NAD+ in the cytosol. Hydroxypyruvate reductase (NADH) (EC 1.1.1.26, 1.1.1.29, 1.1.1.81), encoded by CLOINNGCF_964251295_16705 or CLOINNGCF_964251295_17345. Rhea 17905, 17906; KEGG R01388; MetaNetX MNXR100325.
- H+ + Hydroxypyruvate + NADPH -> (R)-Glycerate + NADP+ in the cytosol. Hydroxypyruvate reductase (NADPH) (EC 1.1.1.79, 1.1.1.81), encoded by CLOINNGCF_964251295_17345. Rhea 18657, 18658; KEGG R01392; MetaNetX MNXR100336.
- 2-Inosose + H+ + NADPH -> Myo-Inositol + NADP+ in the cytosol. Ketoinositol reductase, encoded by CLOINNGCF_964251295_00960 or CLOINNGCF_964251295_05745. MetaNetX MNXR100838.
- H2O + Lactose -> D-Galactose + D-Glucose in the periplasm. B-galactosidase (EC 3.2.1.108, 3.2.1.23), no gene assigned. Rhea 10076, 10077; KEGG R01100, R06114; MetaNetX MNXR101000.
- H2O + 2(alpha-D-Mannosyl-6-phosphate)-D-glycerate -> (R)-Glycerate + D-Mannose 6-phosphate in the cytosol. 2-O-alpha-mannosyl-6-phosphate-D-glycerate hydrolase (EC 3.2.1.170), encoded by CLOINNGCF_964251295_00605. KEGG R09645; MetaNetX MNXR101397.
- H2O + D-Mannose 6-phosphate -> D-Mannose + Phosphate in the cytosol. Mannose 6-phosphate phosphatase, encoded by CLOINNGCF_964251295_04500 or CLOINNGCF_964251295_05810 or CLOINNGCF_964251295_11435 or CLOINNGCF_964251295_11545 or CLOINNGCF_964251295_13185. Rhea 28554, 28555; MetaNetX MNXR101671.
- ATP + D-Mannose -> ADP + H+ + D-Mannose 6-phosphate in the cytosol. Hexokinase (D-mannose:ATP) (EC 2.7.1.1, 2.7.1.7), encoded by CLOINNGCF_964251295_05725. Rhea 11028, 11029; KEGG R01326; MetaNetX MNXR95795.
- D-Mannose 1-phosphate <-> D-Mannose 6-phosphate in the cytosol. Phosphomannomutase (EC 5.4.2.8), encoded by CLOINNGCF_964251295_01610. Rhea 11140, 11141; KEGG R01818; MetaNetX MNXR101729.
- 2-Oxobutanoate + CoA -> Formate + Propanoyl-CoA in the cytosol. 2-Oxobutanoate formate lyase (EC 2.3.1.54), encoded by CLOINNGCF_964251295_08920 or CLOINNGCF_964251295_20170 or (CLOINNGCF_964251295_06115 and CLOINNGCF_964251295_20165) or (CLOINNGCF_964251295_06255 and CLOINNGCF_964251295_20165) or (CLOINNGCF_964251295_18385 and CLOINNGCF_964251295_18390). Rhea 28054, 28055; KEGG R06987; MetaNetX MNXR102135.
- Phosphate + Propanoyl-CoA -> CoA + Propanoyl phosphate in the cytosol. Phosphate acetyltransferase (EC 2.3.1.222, 2.3.1.8), encoded by CLOINNGCF_964251295_11225. Rhea 28046, 28047; KEGG R00921; MetaNetX MNXR102416.
- ADP + Propanoyl phosphate <-> ATP + Propionate (n-C3:0) in the cytosol. Propionate kinase (EC 2.7.2.15), encoded by CLOINNGCF_964251295_14910. MetaNetX MNXR95897.
- 2-Phosphoglycolate + H2O -> Glycolate + Phosphate in the cytosol. Phosphoglycolate phosphatase (EC 3.1.3.18), encoded by CLOINNGCF_964251295_01740 or CLOINNGCF_964251295_05300 or CLOINNGCF_964251295_05735 or CLOINNGCF_964251295_08000 or CLOINNGCF_964251295_17765. Rhea 14369, 14370; KEGG R01334; MetaNetX MNXR102543.
- 2-Demethylmenaquinone 8 + Glycolate -> 2-Demethylmenaquinol 8 + Glyoxylate in the cytosol. Glycolate oxidase, no gene assigned. MetaNetX MNXR100341.
- (S)-Propane-1,2-diol -> H2O + Propanal in the cytosol. Propanediol dehydratase (EC 4.2.1.28), no gene assigned. MetaNetX MNXR103104.
- H2O + NADP+ + Propanal -> 2 H+ + NADPH + Propionate (n-C3:0) in the cytosol. Aldehyde dehydrogenase (propanal, NADP), encoded by CLOINNGCF_964251295_18230. MetaNetX MNXR95754.
- H2O + Sucrose -> D-Fructose + D-Glucose in the cytosol. Sucrose hydrolyzing enzyme (EC 2.4.1.10, 2.4.1.4, 2.4.1.9, 3.2.1.10, 3.2.1.20, 3.2.1.26, 3.2.1.48), encoded by CLOINNGCF_964251295_07455. KEGG R00801, R06087; MetaNetX MNXR104638.
- H2O + Alpha,alpha'-Trehalose 6-phosphate -> D-Glucose 6-phosphate + D-Glucose in the cytosol. Trehalose-6-phosphate hydrolase (EC 3.2.1.122, 3.2.1.93), encoded by CLOINNGCF_964251295_19770. Rhea 23008, 23009; KEGG R00837, R06113; MetaNetX MNXR104925.
- UDPglucose <-> UDPgalactose in the cytosol. UDPglucose 4-epimerase (EC 5.1.3.2), encoded by CLOINNGCF_964251295_01090 or CLOINNGCF_964251295_01445 or CLOINNGCF_964251295_09610. Rhea 22168, 22169; KEGG R00291; MetaNetX MNXR143428.
- H2O + Uridine -> D-Ribose + Uracil in the cytosol. Uridine hydrolase (EC 3.2.2.3), encoded by CLOINNGCF_964251295_01770. Rhea 15577, 15578; KEGG R01080; MetaNetX MNXR105161.
- D-Xylose <-> D-Xylulose in the cytosol. Xylose isomerase (EC 5.3.1.5), no gene assigned. Rhea 22816, 22817; KEGG R01432; MetaNetX MNXR105253.
- ATP + D-Xylulose -> ADP + H+ + D-Xylulose 5-phosphate in the cytosol. Xylulokinase (EC 2.7.1.17), encoded by CLOINNGCF_964251295_10560. Rhea 10964, 10965; KEGG R01639; MetaNetX MNXR105255.
- Maltose + Maltotriose -> D-Glucose + Maltotetraose in the cytosol. Amylomaltase (maltotriose) (EC 2.4.1.25), encoded by CLOINNGCF_964251295_04085. MetaNetX MNXR95800.
- Maltose + Maltotetraose -> D-Glucose + Maltopentaose in the cytosol. Amylomaltase (maltotetraose) (EC 2.4.1.25), encoded by CLOINNGCF_964251295_04085. MetaNetX MNXR95801.
- Maltose + Maltopentaose -> D-Glucose + Maltohexaose in the cytosol. Amylomaltase (maltopentaose) (EC 2.4.1.25), encoded by CLOINNGCF_964251295_04085. MetaNetX MNXR95802.
- Maltose + Maltohexaose -> D-Glucose + Maltoheptaose in the cytosol. Amylomaltase (maltohexaose) (EC 2.4.1.25), encoded by CLOINNGCF_964251295_04085. MetaNetX MNXR95803.
- Maltoheptaose + Phosphate <-> D-Glucose 1-phosphate + Maltohexaose in the cytosol. Maltodextrin phosphorylase (maltoheptaose) (EC 2.4.1.1), encoded by CLOINNGCF_964251295_04090. MetaNetX MNXR101634.
- Maltopentaose + Phosphate <-> D-Glucose 1-phosphate + Maltotetraose in the cytosol. Maltodextrin phosphorylase (maltopentaose) (EC 2.4.1.1), encoded by CLOINNGCF_964251295_04090. Rhea 29647, 29648; MetaNetX MNXR101632.
- Maltohexaose + Phosphate <-> D-Glucose 1-phosphate + Maltopentaose in the cytosol. Maltodextrin phosphorylase (maltohexaose) (EC 2.4.1.1), encoded by CLOINNGCF_964251295_04090. Rhea 29683, 29684; MetaNetX MNXR101633.
- H2O + Maltotetraose -> D-Glucose + Maltotriose in the cytosol. Maltodextrin glucosidase (maltotetraose), no gene assigned. MetaNetX MNXR101620.
- H2O + Maltotriose -> D-Glucose + Maltose in the cytosol. Maltodextrin glucosidase (maltotriose) (EC 3.2.1.20), no gene assigned. MetaNetX MNXR101619.

Genes: CLOINNGCF_964251295_18230, CLOINNGCF_964251295_05785, CLOINNGCF_964251295_10810, CLOINNGCF_964251295_13380, CLOINNGCF_964251295_15935, CLOINNGCF_964251295_16100, CLOINNGCF_964251295_18255, CLOINNGCF_964251295_19895, CLOINNGCF_964251295_00475, CLOINNGCF_964251295_01770, CLOINNGCF_964251295_04535, CLOINNGCF_964251295_06935, CLOINNGCF_964251295_12145, CLOINNGCF_964251295_11765, CLOINNGCF_964251295_16480, CLOINNGCF_964251295_09255, CLOINNGCF_964251295_11435, CLOINNGCF_964251295_02305, CLOINNGCF_964251295_04085, CLOINNGCF_964251295_05575, CLOINNGCF_964251295_06260, CLOINNGCF_964251295_17135, CLOINNGCF_964251295_02855, CLOINNGCF_964251295_05915, CLOINNGCF_964251295_12655, CLOINNGCF_964251295_13755, CLOINNGCF_964251295_16355, CLOINNGCF_964251295_18845, CLOINNGCF_964251295_20055, CLOINNGCF_964251295_20060, CLOINNGCF_964251295_20270, CLOINNGCF_964251295_19680, CLOINNGCF_964251295_12245, CLOINNGCF_964251295_11780, CLOINNGCF_964251295_12240, CLOINNGCF_964251295_01605, CLOINNGCF_964251295_05435, CLOINNGCF_964251295_11775, CLOINNGCF_964251295_01775, CLOINNGCF_964251295_03210, CLOINNGCF_964251295_03340, CLOINNGCF_964251295_04500, CLOINNGCF_964251295_06365, CLOINNGCF_964251295_13185, CLOINNGCF_964251295_05810, CLOINNGCF_964251295_11545, CLOINNGCF_964251295_01525, CLOINNGCF_964251295_07100, CLOINNGCF_964251295_11790, CLOINNGCF_964251295_07455, CLOINNGCF_964251295_03455, CLOINNGCF_964251295_07515, CLOINNGCF_964251295_01620, CLOINNGCF_964251295_15585, CLOINNGCF_964251295_01820, CLOINNGCF_964251295_04515, CLOINNGCF_964251295_12545, CLOINNGCF_964251295_03530, CLOINNGCF_964251295_06920, CLOINNGCF_964251295_10280, CLOINNGCF_964251295_10535, CLOINNGCF_964251295_10570, CLOINNGCF_964251295_03020, CLOINNGCF_964251295_13520, CLOINNGCF_964251295_05725, CLOINNGCF_964251295_07460, CLOINNGCF_964251295_16705, CLOINNGCF_964251295_17345, CLOINNGCF_964251295_00960, CLOINNGCF_964251295_05745, CLOINNGCF_964251295_09875, CLOINNGCF_964251295_16780, CLOINNGCF_964251295_17390, CLOINNGCF_964251295_17395, CLOINNGCF_964251295_03300, CLOINNGCF_964251295_03445, CLOINNGCF_964251295_09855, CLOINNGCF_964251295_10035, CLOINNGCF_964251295_00605, CLOINNGCF_964251295_04090, CLOINNGCF_964251295_08920, CLOINNGCF_964251295_20170, CLOINNGCF_964251295_06115, CLOINNGCF_964251295_20165, CLOINNGCF_964251295_06255, CLOINNGCF_964251295_18385, CLOINNGCF_964251295_18390, CLOINNGCF_964251295_13055, CLOINNGCF_964251295_01740, CLOINNGCF_964251295_05300, CLOINNGCF_964251295_05735, CLOINNGCF_964251295_08000, CLOINNGCF_964251295_17765, CLOINNGCF_964251295_06955, CLOINNGCF_964251295_07235, CLOINNGCF_964251295_10425, CLOINNGCF_964251295_01610, CLOINNGCF_964251295_14910, CLOINNGCF_964251295_19285, CLOINNGCF_964251295_11225, CLOINNGCF_964251295_09070, CLOINNGCF_964251295_11240, CLOINNGCF_964251295_05965, CLOINNGCF_964251295_10310, CLOINNGCF_964251295_17110, CLOINNGCF_964251295_10230, CLOINNGCF_964251295_07110, CLOINNGCF_964251295_10255, CLOINNGCF_964251295_18415, CLOINNGCF_964251295_19770, CLOINNGCF_964251295_01090, CLOINNGCF_964251295_01445, CLOINNGCF_964251295_09610, CLOINNGCF_964251295_17105, CLOINNGCF_964251295_10560